Pentose phosphate pathway in Acinetobacter baumannii strain 470.2672
Subsystem of iCN718 strain model 470.2672, a genome-scale metabolic model of Acinetobacter baumannii strain 470.2672. It holds 11 reactions and 11 genes.

1. Phosphopentomutase 2 (deoxyribose) (PPM2), EC 5.4.2.7
   2-Deoxy-D-ribose 1-phosphate ⇌ 2-Deoxy-D-ribose 5-phosphate  (cytosol)

2. Deoxyribose-phosphate aldolase (DRPA), EC 4.1.2.4
   2-Deoxy-D-ribose 5-phosphate → Acetaldehyde + Glyceraldehyde 3-phosphate  (cytosol)

3. Transketolase (TKT1), EC 2.2.1.1
   Alpha-D-Ribose 5-phosphate + D-Xylulose 5-phosphate ⇌ Glyceraldehyde 3-phosphate + Sedoheptulose 7-phosphate  (cytosol)
   Genes: ABAYE2116 or (ABAYE2823 and ABAYE2824)

4. Transketolase (TKT2), EC 2.2.1.1
   D-Erythrose 4-phosphate + D-Xylulose 5-phosphate ⇌ D-Fructose 6-phosphate + Glyceraldehyde 3-phosphate  (cytosol)
   Genes: ABAYE2116 or (ABAYE2823 and ABAYE2824)

5. Transaldolase (TALA), EC 2.2.1.2
   Glyceraldehyde 3-phosphate + Sedoheptulose 7-phosphate ⇌ D-Erythrose 4-phosphate + D-Fructose 6-phosphate  (cytosol)
   Genes: ABAYE1510

6. Gluconokinase (GNK), EC 2.7.1.12
   ATP C10H12N5O13P3 + D-Gluconate → 6-Phospho-D-gluconate + ADP C10H12N5O10P2 + H+  (cytosol)
   Genes: ABAYE3278

7. 6-phosphogluconate dehydratase (EDD), EC 4.2.1.12
   6-Phospho-D-gluconate → 2-Dehydro-3-deoxy-D-gluconate 6-phosphate + H2O  (cytosol)
   Genes: ABAYE3281

8. 2-dehydro-3-deoxy-phosphogluconate aldolase (EDA), EC 4.1.2.14, 4.1.2.55
   2-Dehydro-3-deoxy-D-gluconate 6-phosphate → Glyceraldehyde 3-phosphate + Pyruvate  (cytosol)
   Genes: ABAYE3280

9. Phosphopentomutase (PPM), EC 5.4.2, 5.4.2.2, 5.4.2.7
   Alpha-D-Ribose 1-phosphate ⇌ Alpha-D-Ribose 5-phosphate  (cytosol)
   Genes: ABAYE2928 or ABAYE3800

10. Ribose-5-phosphate isomerase (RPI), EC 5.3.1.6
   Alpha-D-Ribose 5-phosphate ⇌ D-Ribulose 5-phosphate  (cytosol)
   Genes: ABAYE1650

11. Ribulose 5-phosphate 3-epimerase (RPE), EC 5.1.3.1
   D-Ribulose 5-phosphate ⇌ D-Xylulose 5-phosphate  (cytosol)
   Genes: ABAYE3114